Cardiolipin Biosynthesis CL(15:0/15:1(9Z)/16:1(11Z)/24:1(11Z)) (PW011665)

Organism: Saccharomyces cerevisiae S288C
Source: YMDB

Proteins:
Probable 1-acyl-sn-glycerol-3-phosphate acyltransferase (SLC1, YDL052C, P33333); Glycerol-3-phosphate O-acyltransferase 1 (GPT1, YBL011W, P32784); Glycerol-3-phosphate O-acyltransferase 2 (GPT2, YKR067W, P36148); Lysophospholipid acyltransferase (ALE1, YOR175C, Q08548); CDP-diacylglycerol--glycerol-3-phosphate 3-phosphatidyltransferase (PGS1, YCL004W, P25578); Phosphatidate cytidylyltransferase (CDS1, YBR029C, P38221); Cardiolipin synthase (CRD1, YDL142C, Q07560); Lipase 5 (TGL5, YOR081C, Q12043); Lipase 4 (TGL4, YKR089C, P36165); Phosphatidylglycerophosphatase GEP4, mitochondrial (GEP4, YHR100C, P38812); Taz1p (N1NWI7); Cld1p (N1P9W4); Mitochondrial distribution and morphology protein 35 (MDM35, YKL053C-A, O60200); Mitochondrial distribution and morphology protein 10 (MDM10, YAL010C, P18409); Maintenance of mitochondrial morphology protein 1 (MMM1, YLL006W, P41800); Mitochondrial distribution and morphology protein 34 (MDM34, YGL219C, P53083); Phosphatidate cytidylyltransferase, mitochondrial (TAM41, YGR046W, P53230); Protein UPS1, mitochondrial (UPS1, YLR193C, Q05776); Lysophosphatidic acid:oleoyl-CoA acyltransferase 1 (LOA1, YPR139C, Q06508); Mitochondrial distribution and morphology protein 12 (MDM12, YOL009C, Q92328)

Metabolites:
Coenzyme A; Glycerol 3-phosphate; Pyrophosphate; LPA(16:0/0:0); Cytidine triphosphate; Palmityl-CoA; Dihydroxyacetone phosphate; Cytidine monophosphate; NADPH; NADP; hexadec-2-enoyl-CoA; palmitoyl-CoA; hydron; water; phosphate; PA(16:0/16:1(9Z)); CL(15:0/15:1(9Z)/16:1(11Z)/24:1(11Z)); 1-MLCL(0:0/16:0/16:0/16:0); 2-MLCL(16:0/16:0/16:0/0:0); CDP-DG(15:0/15:1(9Z)); CDP-DG(16:1(11Z)/24:1(11Z)); PA(15:0/15:1(9Z)); PGP(15:0/15:1(9Z)); PG(15:0/15:1(9Z)); Glycerone phosphate

Reactions of these enzymes among the pathway's metabolites:
1. PA(15:0/15:1(9Z)) + Hydrogen Ion + Cytidine triphosphate => Pyrophosphate + CDP-DG(15:0/15:1(9Z)); enzyme: Phosphatidate cytidylyltransferase (CDS1), Phosphatidate cytidylyltransferase, mitochondrial (TAM41)
2. CDP-DG(15:0/15:1(9Z)) + Glycerol 3-phosphate => PGP(15:0/15:1(9Z)) + Hydrogen Ion + Cytidine monophosphate; enzyme: CDP-diacylglycerol--glycerol-3-phosphate 3-phosphatidyltransferase (PGS1)
3. PGP(15:0/15:1(9Z)) + Water => Phosphate + PG(15:0/15:1(9Z)); enzyme: Phosphatidylglycerophosphatase GEP4, mitochondrial (GEP4)
4. PG(15:0/15:1(9Z)) + CDP-DG(16:1(11Z)/24:1(11Z)) => Cytidine monophosphate + Hydrogen Ion + CL(15:0/15:1(9Z)/16:1(11Z)/24:1(11Z)); enzyme: Cardiolipin synthase (CRD1)
5. CL(15:0/15:1(9Z)/16:1(11Z)/24:1(11Z)) => 1-MLCL(0:0/16:0/16:0/16:0); enzyme: Cld1p (N1P9W4)
6. 2-MLCL(16:0/16:0/16:0/0:0) => CL(15:0/15:1(9Z)/16:1(11Z)/24:1(11Z)); enzyme: Taz1p (N1NWI7)